Pathway: beta-Lactam resistance - Vibrio sp. VB16
KEGG pathway viv01501
Organism: Vibrio sp. VB16 (Prokaryotes > Bacteria > other Gammaproteobacteria > Vibrio)
The steps and any description are KEGG's general ones. This genome's genes are matched to them by orthology.
Only part of this genome's gene assignments is listed here.
Class: Human Diseases > Drug resistance: antimicrobial

Interactions and regulation (reference wiring, genes placed by orthology):
  Key: -> activation, -| inhibition, => induced expression, =| repressed expression, --- binding, -+- dissociation, ..> indirect effect, -/- lost interaction, ... state change.
  beta-Lactam antibiotics -> oppF/IUZ65_011225 [oppD] (indirect effect)

Genes:
  oppF (IUZ65_011220): oligopeptide transport system ATP-binding protein [K10823]
  IUZ65_011225: ABC transporter ATP-binding protein [K15583]
